Organism: Mus musculus
Category: Metabolic

Summary:
A triglyceride (TG, triacylglycerol, TAG, or triacylglyceride) is an ester derived from glycerol and three fatty acids. Triglycerides are the main constituents of body fat in humans and other animals, as well as vegetable fat. They are also present in the blood to enable the bidirectional transference of adipose fat and blood glucose from the liver, and are a major component of human skin oils (Wikipedia). De novo biosynthesis of triglycerides is also known as the phosphatidic acid pathway, and it is mainly associated with the liver and adipose tissue. All membrane-localized enzymes are coloured dark green in the image. First, dihydroxyacetone phosphate (or glycerone phosphate) from glycolysis is used by the cytosolic enzyme glycerol-3-phosphate dehydrogenase [NAD(+)] to synthesize sn-glycerol 3-phosphate. Second, the mitochondrial outer membrane enzyme glycerol-3-phosphate acyltransferase esterifies an acyl-group to the sn-1 position of sn-glycerol 3-phosphate to form 1-acyl-sn-glycerol 3-phosphate (lysophosphatidic acid or LPA). The next three steps are localized to the endoplasmic reticulum membrane. The enzyme 1-acyl-sn-glycerol-3-phosphate acyltransferase converts LPA into phosphatidic acid (1,2-diacyl-sn-glycerol 3-phosphate) by esterifying an acyl-group to the sn-2 position of the glycerol backbone. Next, magnesium-dependent phosphatidate phosphatase catalyzes the conversion of phosphatidic acid into diacylglycerol. Last, the enzyme diacylglycerol O-acyltransferase synthesizes triacylglycerol from diacylglycerol and a fatty acyl-CoA.

Reactions:
1. NADH + Dihydroxyacetone phosphate + Hydrogen Ion => NAD + Glycerol 3-phosphate; enzyme: Glycerol-3-phosphate dehydrogenase [NAD(+)], cytoplasmic (Gpd1)
2. Heneicosanoyl-CoA + Glycerol 3-phosphate => Coenzyme A + LPA(21:0/0:0); enzyme: Glycerol-3-phosphate acyltransferase 1, mitochondrial (Gpam)
3. Transport: LPA(21:0/0:0) [Mitochondrial Outer Membrane] => LPA(21:0/0:0) [Endoplasmic Reticulum Membrane]
4. Heptadecanoyl-CoA + LPA(21:0/0:0) => Coenzyme A + PA(21:0/17:0); enzyme: 1-acyl-sn-glycerol-3-phosphate acyltransferase beta (Agpat2)
5. PA(21:0/17:0) + Water => DG(21:0/17:0/0:0) + Phosphate; enzyme: Phosphatidate phosphatase LPIN1 (Lpin1)
6. DG(21:0/17:0/0:0) + Heptadecanoyl-CoA => Coenzyme A + TG(21:0/17:0/17:0); enzyme: Diacylglycerol O-acyltransferase 1 (Dgat1)

Linked pathways:
Glycolysis via Dihydroxyacetone phosphate

Proteins:
Diacylglycerol O-acyltransferase 1 (Dgat1, Q9Z2A7); Glycerol-3-phosphate acyltransferase 1, mitochondrial (Gpam, Q61586); Phosphatidate phosphatase LPIN1 (Lpin1, Q91ZP3); 1-acyl-sn-glycerol-3-phosphate acyltransferase beta (Agpat2, Q8K3K7); Glycerol-3-phosphate dehydrogenase [NAD(+)], cytoplasmic (Gpd1, P13707)

Metabolites:
Coenzyme A; DG(21:0/17:0/0:0); Dihydroxyacetone phosphate; Glycerol 3-phosphate; Heneicosanoyl-CoA; Heptadecanoyl-CoA; Hydrogen Ion; LPA(21:0/0:0); NAD; NADH; PA(21:0/17:0); Phosphate; TG(21:0/17:0/17:0); Water

Pathway: De Novo Triacylglycerol Biosynthesis TG(21:0/17:0/17:0) (SMP0101092, PW102132)